Path2Models BMID000000142679: Pentose and glucuronate interconversions
Organism: Desulfomonile tiedjei (strain ATCC 49306 / DSM 6799 / DCB-1)
5 reactions and 6 genes.
The model assigns no subsystems; reactions are grouped by the KEGG pathway of their KEGG reaction, so a group may be only a fragment of its pathway. Arrows are two-way because the pipeline did not curate directions.

reaction | equation | compartment | EC | gene rule | PMID
MNXR4653_i: D-Ribulose-5-phosphate 3-epimerase | D-xylulose 5-phosphate(2-) <-> D-ribulose 5-phosphate(2-) | intracellular | 5.1.3.1 | Desti_3815 | -
MNXR37123_i: UTP:alpha-D-glucose-1-phosphate uridylyltransferase | H(+) + diphosphate(3-) + UDP-D-glucose(2-) <-> H(+) + UTP (3-) + alpha-D-glucose 1-phosphate(2-) | intracellular | 2.7.7.9 | Desti_1264 | -
MNXR24865_i: UDP-glucose:NAD+ 6-oxidoreductase | H2O + UDP-D-glucose(2-) + 2 NAD(+) <-> 3 H(+) + 2 NADH(2-) + UDP-alpha-D-glucuronate(3-) | intracellular | 1.1.1.22 | Desti_0377 | -
MNXR6834_i: 2-Dehydro-3-deoxy-D-gluconate:NAD+ 5-oxidoreductase | H(+) + NADH(2-) + 3-deoxy-D-glycero-hexo-2,5-diulosonate <-> 2-dehydro-3-deoxy-D-gluconate + NAD(+) | intracellular | 1.1.1.125, 1.1.1.127 | Desti_1996 | -
MNXR686_i: D-altronate hydro-lyase (2-dehydro-3-deoxy-D-gluconate-forming) | H2O + 2-dehydro-3-deoxy-D-gluconate <-> D-altronate | intracellular | 4.2.1.7 | Desti_4923 or Desti_4924 | -

Genes: Desti_3815, Desti_1264, Desti_0377, Desti_4923, Desti_4924, Desti_1996